Organism: Bos taurus
Category: Metabolite Pathway / Metabolic
Propagated by homology from SMP0036057

Summary
A triglyceride (TG, triacylglycerol, TAG, or triacylglyceride) is an ester derived from glycerol and three fatty acids. Triglycerides are the main constituents of body fat in humans and other animals, as well as vegetable fat. They are also present in the blood to enable the bidirectional transference of adipose fat and blood glucose from the liver, and are a major component of human skin oils (Wikipedia). De novo biosynthesis of triglycerides is also known as the phosphatidic acid pathway, and it is mainly associated with the liver and adipose tissue. All membrane-localized enzymes are coloured dark green in the image. First, dihydroxyacetone phosphate (or glycerone phosphate) from glycolysis is used by the cytosolic enzyme glycerol-3-phosphate dehydrogenase [NAD(+)] to synthesize sn-glycerol 3-phosphate. Second, the mitochondrial outer membrane enzyme glycerol-3-phosphate acyltransferase esterifies an acyl-group to the sn-1 position of sn-glycerol 3-phosphate to form 1-acyl-sn-glycerol 3-phosphate (lysophosphatidic acid or LPA). The next three steps are localized to the endoplasmic reticulum membrane. The enzyme 1-acyl-sn-glycerol-3-phosphate acyltransferase converts LPA into phosphatidic acid (1,2-diacyl-sn-glycerol 3-phosphate) by esterifying an acyl-group to the sn-2 position of the glycerol backbone. Next, magnesium-dependent phosphatidate phosphatase catalyzes the conversion of phosphatidic acid into diacylglycerol. Last, the enzyme diacylglycerol O-acyltransferase synthesizes triacylglycerol from diacylglycerol and a fatty acyl-CoA.

Proteins
Glycerol-3-phosphate dehydrogenase [NAD(+)], cytoplasmic (GPD1, Q5EA88); Dihydroxyacetone phosphate acyltransferase (GNPAT, A4IF87); Lipin 1 (LPIN1, E1BPE8); Diacylglycerol O-acyltransferase 1 (DGAT1, Q8MK44); 1-acyl-sn-glycerol-3-phosphate acyltransferase alpha (AGPAT1, Q95JH2)

Metabolites
Coenzyme A; DG(22:0/13:0/0:0); Dihydroxyacetone phosphate; Docosanoyl-CoA; Glycerol 3-phosphate; Hydrogen Ion; Isononadecanoyl-CoA; LPA(22:0/0:0); NAD; NADH; PA(22:0/13:0); Phosphate; TG(22:0/13:0/i-19:0); Tridecanoyl-CoA; Water

Steps
1. NADH + Dihydroxyacetone phosphate + Hydrogen Ion => NAD + Glycerol 3-phosphate; catalysed by Glycerol-3-phosphate dehydrogenase [NAD(+)], cytoplasmic (GPD1)
2. Docosanoyl-CoA + Glycerol 3-phosphate => Coenzyme A + LPA(22:0/0:0); catalysed by Dihydroxyacetone phosphate acyltransferase (GNPAT)
3. Transport: LPA(22:0/0:0) [Mitochondrial Outer Membrane] => LPA(22:0/0:0) [Endoplasmic Reticulum Membrane]
4. Tridecanoyl-CoA + LPA(22:0/0:0) => Coenzyme A + PA(22:0/13:0); catalysed by 1-acyl-sn-glycerol-3-phosphate acyltransferase alpha (AGPAT1)
5. PA(22:0/13:0) + Water => Phosphate + DG(22:0/13:0/0:0); catalysed by Lipin 1 (LPIN1)
6. Isononadecanoyl-CoA + DG(22:0/13:0/0:0) => Coenzyme A + TG(22:0/13:0/i-19:0); catalysed by Diacylglycerol O-acyltransferase 1 (DGAT1)

Linked pathways
Glycolysis via Dihydroxyacetone phosphate

References
PMID 8944226, PMID 16305752, PMID 11860120, PMID 19393038, PMID 11827942, PMID 12077321

Pathway: De Novo Triacylglycerol Biosynthesis TG(22:0/13:0/i-19:0) (SMP0109789, PW110832)